Starch and sucrose metabolism in Lactobacillus gasseri
Subsystem of Lactobacillus gasseri strain AL5 (Tjmoutinho/Lactobacillus), a genome-scale metabolic model of Lactobacillus gasseri. It holds 9 reactions and 9 genes.
The model file names no subsystems; reactions are grouped by the subsystem or pathway that their identifiers have in BiGG, VMH, KEGG or MetaCyc, so a group may be only a fragment of its pathway.

- Phosphate + TRHL <=> D-Glucose + beta-D-Glucose 1-phosphate in the cytosol. alpha,alpha-Trehalose:orthophosphate beta-D-glucosyltransferase (EC 2.4.1.64), encoded by 1596__SBML_DOT2SBML_DOT__peg_._340.
- Phosphate + Maltose <=> D-Glucose + beta-D-Glucose 1-phosphate in the cytosol. Maltose:phosphate 1-beta-D-glucosyltransferase (EC 2.4.1.8), encoded by 1596__SBML_DOT2SBML_DOT__peg_._340.
- H2O + Trehalose 6-phosphate <=> D-Glucose + D-glucose-6-phosphate in the cytosol. alpha,alpha-Trehalose-6-phosphate phosphoglucohydrolase (EC 3.2.1.122, 3.2.1.93), encoded by 1596__SBML_DOT2SBML_DOT__peg_._676 or 1596__SBML_DOT2SBML_DOT__peg_._692.
- H2O + Amylotriose <=> D-Glucose + Maltose in the cytosol. Maltodextrin glucosidase (maltotriose) (EC 2.4.1.8, 3.2.1.20), encoded by 1596__SBML_DOT2SBML_DOT__peg_._338.
- H2O + TRHL <=> 2 D-Glucose in the cytosol. alpha,alpha-Trehalose glucohydrolase (EC 3.2.1.28), encoded by 1596__SBML_DOT2SBML_DOT__peg_._1159.
- H2O + Maltose => 2 D-Glucose in the cytosol. maltose glucohydrolase (EC 3.2.1.20), encoded by 1596__SBML_DOT2SBML_DOT__peg_._338 or 1596__SBML_DOT2SBML_DOT__peg_._1783.
- beta-D-Glucose 1-phosphate <=> beta-D-Glucose 6-phosphate in the cytosol. beta-D-Glucose 1-phosphate 1,6-phosphomutase (EC 5.4.2.6), encoded by 1596__SBML_DOT2SBML_DOT__peg_._341 or 1596__SBML_DOT2SBML_DOT__peg_._341.
- H+ + Glucose-1-phosphate + 1,3-Bisphospho-D-glycerate <=> 3-Phosphoglycerate + alpha-D-glucose-1,6-biphosphate in the cytosol. 3-phospho-D-glyceroyl-phosphate:alpha-D-glucose-1-phosphate 6-phosphotransferase (EC 2.7.1.106), encoded by 1596__SBML_DOT2SBML_DOT__peg_._1253.
- H2O + maltose-6-phosphate => D-Glucose + D-glucose-6-phosphate in the cytosol. Maltose-6'-phosphate 6-phosphoglucohydrolase (EC 3.2.1.122), encoded by 1596__SBML_DOT2SBML_DOT__peg_._1902.

Genes: 1596__SBML_DOT2SBML_DOT__peg_._338, 1596__SBML_DOT2SBML_DOT__peg_._1783, 1596__SBML_DOT2SBML_DOT__peg_._340, 1596__SBML_DOT2SBML_DOT__peg_._1253, 1596__SBML_DOT2SBML_DOT__peg_._341, 1596__SBML_DOT2SBML_DOT__peg_._676, 1596__SBML_DOT2SBML_DOT__peg_._692, 1596__SBML_DOT2SBML_DOT__peg_._1902, 1596__SBML_DOT2SBML_DOT__peg_._1159